Rhizobium_leguminosarum_2A1_SEED_model (elenagasl/regolith-fertilization-models): Ubiquinone and other terpenoid-quinone biosynthesis
Organism: Rhizobium leguminosarum
11 reactions and 25 genes.
The model file names no subsystems; reactions are grouped by the subsystem or pathway that their identifiers have in BiGG, VMH, KEGG or MetaCyc, so a group may be only a fragment of its pathway.

1. 3 4 hydroxyphenyllactate hydro lyase 4 coumarate forming (rxn13400_c0), EC 4.2.1.-
   HPL <-> H2O + 4-Coumarate  (cytosol_0)
   Genes: fig|384.1066.peg.7233

2. solanesyl-diphosphate:4-hydroxybenzoate nonaprenyltransferase (rxn05034_c0), EC 2.5.1.39
   4-Hydroxybenzoate + Solanesyl diphosphate <-> PPi + H+ + Nonaprenyl-4-hydroxybenzoate  (cytosol_0)
   Genes: fig|384.1066.peg.4658 or fig|384.1066.peg.2416

3. L-Tyrosine:2-oxoglutarate aminotransferase (rxn00527_c0), EC 2.6.1.1, 2.6.1.5, 2.6.1.57
   2-Oxoglutarate + L-Tyrosine <-> L-Glutamate + p-hydroxyphenylpyruvate  (cytosol_0)
   Genes: (fig|384.1066.peg.4943 or fig|384.1066.peg.8025 or fig|384.1066.peg.3692 or fig|384.1066.peg.6779 or fig|384.1066.peg.6272 or fig|384.1066.peg.2983 or fig|384.1066.peg.7034 or fig|384.1066.peg.4214 or fig|384.1066.peg.6612 or fig|384.1066.peg.5183 or fig|384.1066.peg.21 or fig|384.1066.peg.105 or fig|384.1066.peg.1027) or (fig|384.1066.peg.1198 and (fig|384.1066.peg.881 or fig|384.1066.peg.3055))

4. 4 Hydroxyphenylpyruvate oxygen oxidoreductase hydroxylating decarboxylating (rxn01827_c0), EC 1.13.11.27
   O2 + p-hydroxyphenylpyruvate <-> CO2 + Homogentisate  (cytosol_0)
   Genes: (fig|384.1066.peg.584 or fig|384.1066.peg.3495) or (fig|384.1066.peg.584 or fig|384.1066.peg.3495)

5. all trans octaprenyl diphosphate 4 hydroxybenzoate 3 octaprenyltransferase (rxn03893_c0), EC 2.5.1.-, 2.5.1.39
   4-Hydroxybenzoate + Farnesylfarnesylgeraniol -> PPi + H+ + 3-Octaprenyl-4-hydroxybenzoate  (cytosol_0)
   Genes: fig|384.1066.peg.4658 or fig|384.1066.peg.2416

6. 3 octaprenyl 4 hydroxybenzoate carboxy lyase (rxn03393_c0), EC 4.1.1.-
   H+ + 3-Octaprenyl-4-hydroxybenzoate -> CO2 + 2-Octaprenylphenol  (cytosol_0)
   Genes: fig|384.1066.peg.1016

7. 4 2 carboxyphenyl 4 oxobutanoyl CoA dehydratase cyclizing (rxn05024_c0), EC 4.1.3.36
   H+ + Succinylbenzoyl-CoA -> H2O + 1,4-Dihydroxy-2-naphthoyl-CoA  (cytosol_0)
   Genes: fig|384.1066.peg.7639 or fig|384.1066.peg.238

8. S adenosyl L methionine 3 all trans octaprenylbenzene 1 2 diol 2 O methyltransferase (rxn03395_c0), EC 2.1.1.222
   S-Adenosyl-L-methionine + 2-Octaprenyl-6-hydroxyphenol <-> S-Adenosyl-homocysteine + H+ + 2-Octaprenyl-6-methoxyphenol  (cytosol_0)
   Genes: fig|384.1066.peg.823

9. 3-demethylubiquinone-9 3-o-methyltransferase (rxn11946_c0), EC 2.1.1.64
   S-Adenosyl-L-methionine + 2-Octaprenyl-3-methyl-5-hydroxy-6-methoxy-1,4-benzoquinone <-> S-Adenosyl-homocysteine + H+ + Ubiquinone-8  (cytosol_0)
   Genes: fig|384.1066.peg.823

10. rxn03397_c0, EC 2.1.1.201
   S-Adenosyl-L-methionine + 2-Octaprenyl-6-methoxy-1,4-benzoquinone -> S-Adenosyl-homocysteine + 2-Octaprenyl-3-methyl-6-methoxy-1,4-benzoquinone + H+  (cytosol_0)
   Genes: unknown gene

11. 2 Octaprenyl 3 methyl 6 methoxy 1 4 benzoquinone NADPH2 oxygen oxidoreductase (rxn04139_c0), EC 1.14.13.-
   H+ + 2-Octaprenyl-3-methyl-6-methoxy-1,4-benzoquinone + O2 + NADPH -> NADP + 2-Octaprenyl-3-methyl-5-hydroxy-6-methoxy-1,4-benzoquinone + H2O  (cytosol_0)
   Genes: unknown gene